Pentose phosphate pathway in Bacteroidales bacterium UBA1176
Subsystem of 1950378.0 (lanl/friendlyNets), a genome-scale metabolic model of Bacteroidales bacterium UBA1176. It holds 10 reactions and 15 genes.
The model file names no subsystems; reactions are grouped by the subsystem or pathway that their identifiers have in BiGG, VMH, KEGG or MetaCyc, so a group may be only a fragment of its pathway.

1. ATP:D-ribose 5-phosphotransferase, EC 2.7.1.15
   ATP + D-Ribose -> ADP + H+ + ribose-5-phosphate  (cytosol)
   Genes: MDA3822277.1 or MDA3821414.1 or MDA3822548.1

2. Sedoheptulose-7-phosphate:D-glyceraldehyde-3-phosphate glycolaldehyde transferase, EC 2.2.1.1
   Glyceraldehyde3-phosphate + Sedoheptulose7-phosphate <-> ribose-5-phosphate + D-Xylulose5-phosphate  (cytosol)
   Genes: MDA3821252.1 or MDA3823165.1 or MDA3824085.1

3. D-Ribulose-5-phosphate 3-epimerase, EC 5.1.3.1
   D-Ribulose5-phosphate <-> D-Xylulose5-phosphate  (cytosol)
   Genes: MDA3821562.1

4. D-Xylulose 5-phosphate D-glyceraldehyde-3-phosphate-lyase (adding phosphate; acetyl-phosphate-forming), EC 4.1.2.22, 4.1.2.9
   Phosphate + D-Xylulose5-phosphate -> H2O + Glyceraldehyde3-phosphate + Acetylphosphate  (cytosol)
   Genes: MDA3823457.1

5. 2-dehydro-3-deoxy-D-gluconate-6-phosphate D-glyceraldehyde-3-phosphate-lyase, EC 4.1.2.-, 4.1.2.14
   2-Keto-3-deoxy-6-phosphogluconate <-> Pyruvate + Glyceraldehyde3-phosphate  (cytosol)
   Genes: MDA3822013.1

6. sedoheptulose-7-phosphate:D-glyceraldehyde-3-phosphate glyceronetransferase, EC 2.2.1.2
   Glyceraldehyde3-phosphate + Sedoheptulose7-phosphate <-> D-fructose-6-phosphate + D-Erythrose4-phosphate  (cytosol)
   Genes: MDA3824284.1 or MDA3822174.1

7. ATP:2-dehydro-3-deoxy-D-gluconate 6-phosphotransferase, EC 2.7.1.178, 2.7.1.45
   ATP + 2-keto-3-deoxygluconate -> ADP + H+ + 2-Keto-3-deoxy-6-phosphogluconate  (cytosol)
   Genes: MDA3823051.1

8. 6-Phospho-D-glucono-1,5-lactone lactonohydrolase, EC 3.1.1.31
   6-phospho-D-glucono-1-5-lactone + H2O -> 6-Phospho-D-gluconate + H+  (cytosol)
   Genes: MDA3822135.1 or MDA3822102.1

9. Deoxyribokinase, EC 2.7.1.15
   deoxyribose-5-phosphate + ADP + H+ <-> ATP + Thyminose  (cytosol)
   Genes: MDA3822277.1 or MDA3821414.1 or MDA3822548.1

10. D-Glucono-1,5-lactone lactonohydrolase, EC 3.1.1.17
   Gluconolactone + H2O -> H+ + GLCN  (cytosol)
   Genes: MDA3822321.1